One subsystem of Odoribacter_splanchnicus_1651_6_DSM_20712 (TobyL98/RP2_gutFBA), a genome-scale metabolic model of Odoribacter splanchnicus: 25 reactions and 15 genes.

reaction | equation | compartment | EC | gene rule | PMID
carbamoyl-phosphate synthase (glutamine-hydrolysing) | H2O + 2 ATP + L-glutamine + Bicarbonate => 2 H+ + L-glutamate(1-) + phosphate + 2 ADP + Carbamoyl phosphate | cytosol | 6.3.5.5 | 709991.5.peg.2921 and 709991.5.peg.2922 | -
aspartate carbamoyltransferase | Carbamoyl phosphate + L-aspartate(1-) => H+ + phosphate + N-Carbamoyl-L-aspartate | cytosol | 2.1.3.2 | 709991.5.peg.3442 | -
dihydroorotase | H2O + (S)-dihydroorotate <=> H+ + N-Carbamoyl-L-aspartate | cytosol | 3.5.2.3 | 709991.5.peg.2320 | -
CTP synthase (glutamine) | H2O + ATP + L-glutamine + UTP => 2 H+ + L-glutamate(1-) + phosphate + ADP + CTP | cytosol | 6.3.4.2 | 709991.5.peg.3713 | -
dihydoorotic acid dehydrogenase (quinone8) | Ubiquinone-8 + (S)-dihydroorotate => Ubiquinol-8 + Orotate | cytosol | - | 709991.5.peg.740 and 709991.5.peg.741 | -
Orotidine-5'-phosphate pyrophosphate phosphoribosyltransferase | 5-Phospho-alpha-D-ribose 1-diphosphate + Orotate => Diphosphate + Orotidine 5'-phosphate | cytosol | - | 709991.5.peg.2212 | -
orotidine-5'-phosphate decarboxylase | H+ + Orotidine 5'-phosphate => CO2 + UMP | cytosol | 4.1.1.23 | 709991.5.peg.3347 | -
dihydroorotic acid (menaquinone-8) | Menaquinone 8 + (S)-dihydroorotate => Menaquinol 8 + Orotate | cytosol | - | 709991.5.peg.740 and 709991.5.peg.741 | -
Fumarate dependent DHORD | Fumarate + (S)-dihydroorotate => Succinate + Orotate | cytosol | 1.3.98.1 | - | -
(S)-Dihydroorotateoxygen oxidoreductase | O2 + (S)-dihydroorotate => Hydrogen peroxide + Orotate | cytosol | 1.3.99.11 | 709991.5.peg.740 and 709991.5.peg.741 | -
uridine kinase (ATP:Uridine) | ATP + Uridine => H+ + UMP + ADP | cytosol | 2.7.1.213, 2.7.1.48 | 709991.5.peg.1473 or 709991.5.peg.451 | -
cytidine kinase (dCTP:Cytidine) | dCTP + Cytidine => H+ + dCDP + CMP | cytosol | - | 709991.5.peg.451 | -
cytidine kinase (dUTP:Cytidine) | dUTP + Cytidine => H+ + dUDP + CMP | cytosol | - | 709991.5.peg.451 | -
cytidine kinase (dATP:Cytidine) | dATP + Cytidine => H+ + dADP + CMP | cytosol | - | 709991.5.peg.451 | -
cytidine kinase (dGTP:Cytidine) | dGTP + Cytidine => H+ + dGDP + CMP | cytosol | - | 709991.5.peg.451 | -
cytidine kinase (dTTP:Cytidine) | dTTP + Cytidine => H+ + dTDP + CMP | cytosol | - | 709991.5.peg.451 | -
uridine kinase (GTP:Uridine) | GTP + Uridine => H+ + UMP + GDP | cytosol | 2.7.1.48 | 709991.5.peg.1473 or 709991.5.peg.451 | -
Uridine kinase (ITP:Uridine) | Uridine + ITP(3-) => H+ + UMP + IDP(3-) | cytosol | 2.7.1.48 | 709991.5.peg.1473 or 709991.5.peg.451 | -
uridine kinase (UTP:Uridine) | UTP + Uridine => H+ + UMP + UDP | cytosol | - | 709991.5.peg.451 | -
uridine kinase (dCTP:Uridine) | dCTP + Uridine => H+ + UMP + dCDP | cytosol | - | 709991.5.peg.451 | -
uridine kinase (dUTP:Uridine) | dUTP + Uridine => H+ + UMP + dUDP | cytosol | - | 709991.5.peg.451 | -
uridine kinase (dATP:Uridine) | dATP + Uridine => H+ + UMP + dADP | cytosol | - | 709991.5.peg.451 | -
uridine kinase (dGTP:Uridine) | dGTP + Uridine => H+ + UMP + dGDP | cytosol | - | 709991.5.peg.451 | -
uridine kinase (dTTP:Uridine) | dTTP + Uridine => H+ + UMP + dTDP | cytosol | - | 709991.5.peg.451 | -
yUMP synthetase | alpha-D-Ribose 5-phosphate + uracil <=> H2O + Pseudouridine 5-phosphate | cytosol | - | (709991.5.peg.631 and 709991.5.peg.3435) or (709991.5.peg.1735 and 709991.5.peg.1024) | -

Subsystem: Pyrimidine synthesis